Toluene degradation in Neosartorya fumigata (strain ATCC MYA-4609 / Af293 / CBS 101355 / FGSC A1100)
Subsystem of Path2Models BMID000000141325, a genome-scale metabolic model of Neosartorya fumigata (strain ATCC MYA-4609 / Af293 / CBS 101355 / FGSC A1100). It holds 1 reaction and 11 genes.
The model assigns no subsystems; reactions are grouped by the KEGG pathway of their KEGG reaction, so a group may be only a fragment of its pathway. Arrows are two-way because the pipeline did not curate directions.

- dioxygen + toluene-4-sulfonate ⇌ sulfate + 4-methylphenol in the intracellular. R07663 (EC 1.14.13.-), encoded by AFUA_2G00140 or AFUA_2G15520 or AFUA_4G00590 or AFUA_4G12800 or AFUA_4G13860 or AFUA_5G10180 or AFUA_6G03030 or fqzB [AFUA_6G12060] or AFUA_7G00270 or AFUA_7G06960 or AFUA_8G06370.

Genes: AFUA_2G00140, AFUA_2G15520, AFUA_4G00590, AFUA_4G12800, AFUA_4G13860, AFUA_5G10180, AFUA_6G03030, fqzB, AFUA_7G00270, AFUA_7G06960, AFUA_8G06370